Ricinus_communis_SEED_model (dengxiao01/model_contorl): Phenylalanine, tyrosine and tryptophan biosynthesis
Organism: Ricinus communis
18 reactions and 23 genes.
The model file names no subsystems; reactions are grouped by the subsystem or pathway that their identifiers have in BiGG, VMH, KEGG or MetaCyc, so a group may be only a fragment of its pathway.

1. Chorismate pyruvatemutase (rxn01256_c0), EC 5.4.99.5
   Chorismate -> Prephenate  (cytosol_0)
   Genes: 29848.m004541 or 30174.m009156 or 28124.m000244

2. Phosphoenolpyruvate D erythrose 4 phosphate C 1 carboxyvinyltransferase phosphate hydrolysing 2 carboxy 2 oxoethyl forming d0 (rxn01332_d0), EC 2.5.1.54, 4.1.2.15
   H2O + Phosphoenolpyruvate + D-Erythrose4-phosphate -> Phosphate + DAHP  (stroma_0)
   Genes: 27940.m000333 or 29908.m006063 or 29772.m000321

3. 2 Dehydro 3 deoxy D arabino heptonate 7 phosphate phosphate lyase cyclyzing d0 (rxn02212_d0), EC 4.2.3.4
   DAHP -> Phosphate + 5-Dehydroquinate  (stroma_0)
   Genes: 29656.m000470

4. 3-Dehydroquinate hydro-lyase (rxn02213_d0), EC 4.2.1.10
   5-Dehydroquinate -> H2O + 3-Dehydroshikimate  (stroma_0)
   Genes: 29726.m003976

5. Shikimate NADP plus 3 oxidoreductase d0 (rxn01740_d0), EC 1.1.1.25, 1.1.1.282
   NADP + Shikimate <-> NADPH + H+ + 3-Dehydroshikimate  (stroma_0)
   Genes: 29726.m003976

6. ATP:shikimate 3-phosphotransferase (rxn01739_d0), EC 2.7.1.71
   ATP + Shikimate -> ADP + H+ + 3-phosphoshikimate  (stroma_0)
   Genes: unknown gene

7. Phosphoenolpyruvate 3 phosphoshikimate 5 O 1 carboxyvinyl transferase d0 (rxn02476_d0), EC 2.5.1.19
   Phosphoenolpyruvate + 3-phosphoshikimate <-> Phosphate + 5-O--1-Carboxyvinyl-3-phosphoshikimate  (stroma_0)
   Genes: 30174.m008859

8. 5 O 1 Carboxyvinyl 3 phosphoshikimate phosphate lyase chorismate forming d0 (rxn01255_d0), EC 4.2.3.5
   5-O--1-Carboxyvinyl-3-phosphoshikimate -> Phosphate + Chorismate  (stroma_0)
   Genes: 28327.m000358

9. Chorismate pyruvatemutase (rxn01256_d0), EC 5.4.99.5
   Chorismate -> Prephenate  (stroma_0)
   Genes: 29848.m004541 or 30174.m009156 or 28124.m000244

10. glutamate prephenate aminotransferase d0 (rxn28083_d0), EC 2.6.1.79
   L-Glutamate + Prephenate <-> 2-Oxoglutarate + Pretyrosine  (stroma_0)
   Genes: 29877.m000466

11. L-Arogenate hydro-lyase (decarboxylating) (rxn19253_d0), EC 4.2.1.51, 4.2.1.91
   H+ + Pretyrosine -> H2O + CO2 + L-Phenylalanine  (stroma_0)
   Genes: (29688.m000257 or 29842.m003582 or 29991.m000659) or (29688.m000257 or 29842.m003582 or 29991.m000659)

12. arogenic dehydrogenase ambiguous d0 (rxn24109_d0), EC 1.3.1.78, 1.3.1.79
   NADP + Pretyrosine -> NADPH + CO2 + L-Tyrosine  (stroma_0)
   Genes: 27394.m000343

13. anthranilate synthetase d0 (rxn27709_d0), EC 4.1.3.27
   L-Glutamine + Chorismate -> Pyruvate + L-Glutamate + H+ + Anthranilate  (stroma_0)
   Genes: 29968.m000660 or (29681.m001325 or 29669.m000830)

14. N 5 Phospho D ribosylanthranilate pyrophosphate phosphoribosyl transferase d0 (rxn00791_d0), EC 2.4.2.18
   Anthranilate + PRPP -> PPi + H+ + N-5-phosphoribosyl-anthranilate  (stroma_0)
   Genes: 30147.m013928

15. PRA isomerase d0 (rxn28082_d0), EC 5.3.1.24
   N-5-phosphoribosyl-anthranilate <-> 1-(2-carboxyphenylamino)-1-deoxyribulose 5-phosphate  (stroma_0)
   Genes: 29814.m000718

16. 1 2 Carboxyphenylamino 1 deoxy D ribulose 5 phosphate carboxy lyasecyclizing d0 (rxn02507_d0), EC 4.1.1.48
   H+ + 1-(2-carboxyphenylamino)-1-deoxyribulose 5-phosphate -> H2O + CO2 + Indoleglycerol phosphate  (stroma_0)
   Genes: 29732.m000319

17. tryptophan synthase alpha d0 (rxn28615_d0), EC 4.1.2.8, 4.2.1.20
   Indoleglycerol phosphate <-> Glyceraldehyde3-phosphate + indol  (stroma_0)
   Genes: unknown gene

18. L serine hydro lyase adding indole L tryptophan forming d0 (rxn26013_d0), EC 4.2.1.122, 4.2.1.20
   L-Serine + indol <-> H2O + L-Tryptophan  (stroma_0)
   Genes: 29842.m003632 or 29666.m001491

Genes: 30147.m013928, 28327.m000358, 29848.m004541, 30174.m009156, 28124.m000244, 27940.m000333, 29908.m006063, 29772.m000321, 29726.m003976, 29656.m000470, 30174.m008859, 29732.m000319, 29688.m000257, 29842.m003582, 29991.m000659, 27394.m000343, 29842.m003632, 29666.m001491, 29968.m000660, 29681.m001325, 29669.m000830, 29814.m000718, 29877.m000466